A KEGG organism pathway
Organism: Tenacibaculum retecalamus (Prokaryotes > Bacteria > Bacteroidota > Tenacibaculum)
Derived from the reference map by orthology, which does not show that the pathway is active here.
Only part of this genome's gene assignments is listed here. (part 4 of 5)

Further reactions:
  2-Hydroxy-5-methyl-cis,cis-muconic semialdehyde <=> 2-Hydroxy-5-methyl-cis,cis-muconate. 2-Hydroxy-5-methyl-cis,cis-muconic semialdehyde + NAD+ + H2O <=> 2-Hydroxy-5-methyl-cis,cis-muconate + NADH + H+ (R05353, EC 1.2.1.85). Catalysed by aminomuconate-semialdehyde/2-hydroxymuconate-6-semialdehyde dehydrogenase: PG912_04815.
  3-Oxo-OPC8-CoA <=> OPC6-CoA. OPC6-CoA + Acetyl-CoA <=> CoA + 3-Oxo-OPC8-CoA (R07891, EC 2.3.1.16). Catalysed by acetyl-CoA acyltransferase: PG912_10525.
  3-Oxo-OPC6-CoA <=> OPC4-CoA. OPC4-CoA + Acetyl-CoA <=> CoA + 3-Oxo-OPC6-CoA (R07895, EC 2.3.1.16). Catalysed by acetyl-CoA acyltransferase: PG912_10525.
  3-Oxo-OPC4-CoA <=> (+)-7-Isojasmonic acid CoA. (+)-7-Isojasmonic acid CoA + Acetyl-CoA <=> CoA + 3-Oxo-OPC4-CoA (R07899, EC 2.3.1.16). Catalysed by acetyl-CoA acyltransferase: PG912_10525.
  Pyruvate <=> Oxaloacetate. ATP + Pyruvate + HCO3- <=> ADP + Orthophosphate + Oxaloacetate (R00344, EC 6.4.1.1). Catalysed by pyruvate carboxylase: PG912_03275.
  (2S)-Ethylmalonyl-CoA <=> (2R)-Ethylmalonyl-CoA (R09979, EC 5.1.99.1). Catalysed by methylmalonyl-CoA/ethylmalonyl-CoA epimerase: mce.
  2-Oxoglutarate <=> L-Glutamate. L-Glutamate + NADP+ + H2O <=> 2-Oxoglutarate + Ammonia + NADPH + H+ (R00248, EC 1.4.1.13, 1.4.1.4). Catalysed by glutamate dehydrogenase (NADP+): gdhA (PG912_00860); glutamate synthase (NADPH) small chain: PG912_05600.
  D-Erythrose 4-phosphate + Glycerone phosphate <=> Sedoheptulose 1,7-bisphosphate. Sedoheptulose 1,7-bisphosphate <=> Glycerone phosphate + D-Erythrose 4-phosphate (R01829, EC 4.1.2.13). Catalysed by fructose-bisphosphate aldolase, class II: fbaA.
  Glutaryl-CoA <=> Crotonoyl-CoA. Glutaryl-CoA + Electron-transferring flavoprotein <=> Crotonoyl-CoA + Reduced electron-transferring flavoprotein + CO2 (R02488, EC 1.3.8.6). Catalysed by glutaryl-CoA dehydrogenase: PG912_00215.
  alpha-D-Glucose 6-phosphate <=> beta-D-Glucose 6-phosphate (R02739, EC 5.3.1.9). Catalysed by glucose-6-phosphate isomerase: pgi.
  2-Phosphoglycolate <=> Glycolate. 2-Phosphoglycolate + H2O <=> Glycolate + Orthophosphate (R01334, EC 3.1.3.18). Catalysed by phosphoglycolate phosphatase: PG912_00230.
  Uridine <=> alpha-D-Ribose 1-phosphate. Uridine + Orthophosphate <=> Uracil + alpha-D-Ribose 1-phosphate (R01876, EC 2.4.2.3). Catalysed by uridine phosphorylase: PG912_05835.
  2-Methoxy-6-all-trans-polyprenyl-1,4-benzoquinol <=> 5-Methoxy-2-methyl-3-(all-trans-polyprenyl)benzene-1,4-diol. S-Adenosyl-L-methionine + 2-Methoxy-6-all-trans-polyprenyl-1,4-benzoquinol <=> S-Adenosyl-L-homocysteine + 5-Methoxy-2-methyl-3-(all-trans-polyprenyl)benzene-1,4-diol (R09737, EC 2.1.1.201). Catalysed by demethylmenaquinone methyltransferase / 2-methoxy-6-polyprenyl-1,4-benzoquinol methylase: ubiE.
  L-Homocysteine <=> L-Methionine. 5-Methyltetrahydrofolate + L-Homocysteine <=> Tetrahydrofolate + L-Methionine (R00946, EC 2.1.1.13). Catalysed by 5-methyltetrahydrofolate--homocysteine methyltransferase: PG912_05545, metH (PG912_05555).
  Cob(II)yrinate a,c diamide <=> Adenosyl cobyrinate a,c diamide. 2 ATP + 2 Cob(II)yrinate a,c diamide + [Reduced NADPH---hemoprotein reductase] <=> 2 Triphosphate + 2 Adenosyl cobyrinate a,c diamide + [Oxidized NADPH---hemoprotein reductase] (R12184, EC 2.5.1.17). Catalysed by cob(I)alamin adenosyltransferase: PG912_09180.
  (3S)-3-Hydroxyadipyl-CoA <=> 3-Oxoadipyl-CoA. (3S)-3-Hydroxyadipyl-CoA + NAD+ <=> 3-Oxoadipyl-CoA + NADH + H+ (R06941, EC 1.1.1.157). Catalysed by 3-hydroxybutyryl-CoA dehydrogenase: PG912_05810.
  3-Oxoadipyl-CoA <=> Succinyl-CoA. Succinyl-CoA + Acetyl-CoA <=> CoA + 3-Oxoadipyl-CoA (R00829, EC 2.3.1.16). Catalysed by acetyl-CoA acyltransferase: PG912_10525.
  Coproporphyrin III <=> Fe-coproporphyrin III. Fe-coproporphyrin III + 2 H+ <=> Coproporphyrin III + Fe2+ (R11329, EC 4.99.1.9). Catalysed by protoporphyrin/coproporphyrin ferrochelatase: hemH.
  (Z)-But-2-ene-1,2,3-tricarboxylate <=> (2S,3R)-3-Hydroxybutane-1,2,3-tricarboxylate. (2S,3R)-3-Hydroxybutane-1,2,3-tricarboxylate <=> (Z)-But-2-ene-1,2,3-tricarboxylate + H2O (R04425, EC 4.2.1.99). Catalysed by aconitate hydratase 2 / 2-methylisocitrate dehydratase: PG912_07515.
  (2S,3R)-3-Hydroxybutane-1,2,3-tricarboxylate <=> Succinate. (2S,3R)-3-Hydroxybutane-1,2,3-tricarboxylate <=> Pyruvate + Succinate (R00409, EC 4.1.3.30). Catalysed by isocitrate/methylisocitrate lyase: PG912_09375.
  L-Leucine <=> 4-Methyl-2-oxopentanoate. L-Leucine + 2-Oxoglutarate <=> 4-Methyl-2-oxopentanoate + L-Glutamate (R01090, EC 2.6.1.42). Catalysed by branched-chain amino acid aminotransferase: PG912_02795, PG912_04450, PG912_05650.
  3-Methylcrotonyl-CoA <=> 3-Methylglutaconyl-CoA. ATP + 3-Methylcrotonyl-CoA + HCO3- <=> ADP + Orthophosphate + 3-Methylglutaconyl-CoA (R04138, EC 6.4.1.4). Catalysed by 3-methylcrotonyl-CoA carboxylase beta subunit: PG912_09390.
  (S)-3-Hydroxy-3-methylglutaryl-CoA <=> Acetoacetate. (S)-3-Hydroxy-3-methylglutaryl-CoA <=> Acetyl-CoA + Acetoacetate (R01360, EC 4.1.3.4). Catalysed by hydroxymethylglutaryl-CoA lyase: PG912_07660.
  D-Glyceraldehyde 3-phosphate + Pyruvate <=> 1-Deoxy-D-xylulose 5-phosphate. Pyruvate + D-Glyceraldehyde 3-phosphate <=> 1-Deoxy-D-xylulose 5-phosphate + CO2 (R05636, EC 2.2.1.7). Catalysed by 1-deoxy-D-xylulose-5-phosphate synthase: dxs (PG912_00545).
  Oxaloacetate <=> L-Aspartate. L-Aspartate + 2-Oxoglutarate <=> Oxaloacetate + L-Glutamate (R00355, EC 2.6.1.1). Catalysed by aspartate aminotransferase: PG912_01310, PG912_07700.
  Coenzyme M 7-mercaptoheptanoylthreonine-phosphate heterodisulfide <=> Coenzyme B + Coenzyme M. Coenzyme M 7-mercaptoheptanoylthreonine-phosphate heterodisulfide + Dihydromethanophenazine <=> Coenzyme B + Coenzyme M + Methanophenazine (R04540, EC 1.8.98.1). Catalysed by heterodisulfide reductase subunit D: PG912_09445.
  Indoleglycerol phosphate <=> Indole. Indoleglycerol phosphate <=> Indole + D-Glyceraldehyde 3-phosphate (R02340, EC 4.2.1.20). Catalysed by tryptophan synthase alpha chain: trpA.
  Nitrite <=> Nitric oxide. Nitric oxide + H2O + Ferricytochrome c <=> Nitrite + Ferrocytochrome c + H+ (R00783, EC 1.7.2.1). Catalysed by nitrite reductase (NO-forming): nirK (PG912_06240).
  Nitrite <=> Nitric oxide. Nitric oxide + H2O + Oxidized azurin <=> Nitrite + Reduced azurin + H+ (R00785, EC 1.7.2.1). Catalysed by nitrite reductase (NO-forming): nirK.
  Nitric oxide <=> Nitrous oxide. 2 Nitric oxide + 2 Ferrocytochrome c + 2 H+ <=> Nitrous oxide + 2 Ferricytochrome c + H2O (R00294, EC 1.7.2.5). Catalysed by nitric oxide reductase subunit B: PG912_11990.
  7,8-Dihydroneopterin 3'-triphosphate <=> 6-Carboxy-5,6,7,8-tetrahydropterin. 7,8-Dihydroneopterin 3'-triphosphate + H2O <=> 6-Carboxy-5,6,7,8-tetrahydropterin + Acetaldehyde + Triphosphate (R09959, EC 4.1.2.50). Catalysed by 6-pyruvoyltetrahydropterin/6-carboxytetrahydropterin synthase: PG912_00290, PG912_09640.
  2-Dehydro-3-deoxy-D-arabino-heptonate 7-phosphate <=> 3-Dehydroquinate. 2-Dehydro-3-deoxy-D-arabino-heptonate 7-phosphate <=> 3-Dehydroquinate + Orthophosphate (R03083, EC 4.2.3.4). Catalysed by 3-dehydroquinate synthase: aroB (PG912_08020).
  3-Dehydroquinate <=> 3-Dehydroshikimate. 3-Dehydroquinate <=> 3-Dehydroshikimate + H2O (R03084, EC 4.2.1.10). Catalysed by 3-dehydroquinate dehydratase II: aroQ (PG912_07180).
  Shikimate 3-phosphate <=> 5-O-(1-Carboxyvinyl)-3-phosphoshikimate. Phosphoenolpyruvate + Shikimate 3-phosphate <=> Orthophosphate + 5-O-(1-Carboxyvinyl)-3-phosphoshikimate (R03460, EC 2.5.1.19). Catalysed by 3-phosphoshikimate 1-carboxyvinyltransferase: PG912_02895.
  5-O-(1-Carboxyvinyl)-3-phosphoshikimate <=> Chorismate. 5-O-(1-Carboxyvinyl)-3-phosphoshikimate <=> Chorismate + Orthophosphate (R01714, EC 4.2.3.5). Catalysed by chorismate synthase: aroC (PG912_04155).
  Acetate <=> Acetyl phosphate. ATP + Acetate <=> ADP + Acetyl phosphate (R00315, EC 2.7.2.1). Catalysed by acetate kinase: PG912_10980.
  Acetate <=> Acetyl-CoA. ATP + Acetate + CoA <=> AMP + Diphosphate + Acetyl-CoA (R00235, EC 6.2.1.1). Catalysed by acetyl-CoA synthetase: acs (PG912_05205).
  5,10-Methylenetetrahydrofolate <=> 5-Methyltetrahydrofolate. 5-Methyltetrahydrofolate + NAD+ <=> 5,10-Methylenetetrahydrofolate + NADH + H+ (R07168, EC 1.5.1.54). Catalysed by methylenetetrahydrofolate reductase (NADH): metF (PG912_05565).
  2-Oxo-3-hydroxy-4-phosphobutanoate <=> O-Phospho-4-hydroxy-L-threonine. O-Phospho-4-hydroxy-L-threonine + 2-Oxoglutarate <=> 2-Oxo-3-hydroxy-4-phosphobutanoate + L-Glutamate (R05085, EC 2.6.1.52). Catalysed by phosphoserine aminotransferase: serC.
  3-Amino-2-oxopropyl phosphate <=> Pyridoxine phosphate. 3-Amino-2-oxopropyl phosphate + 1-Deoxy-D-xylulose 5-phosphate <=> Pyridoxine phosphate + Orthophosphate + 2 H2O (R05838, EC 2.6.99.2). Catalysed by pyridoxine 5-phosphate synthase: PG912_02535.
  Inosine <=> Hypoxanthine. Inosine + Orthophosphate <=> Hypoxanthine + alpha-D-Ribose 1-phosphate (R01863, EC 2.4.2.1). Catalysed by purine-nucleoside phosphorylase: PG912_00965; purine-nucleoside phosphorylase: deoD.
  Thiamin monophosphate <=> Thiamine. Thiamin monophosphate + H2O <=> Thiamine + Orthophosphate (R02135, EC 3.1.3.100). Catalysed by ribosome biogenesis GTPase / thiamine phosphate phosphatase: rsgA (PG912_02700).
  2-trans,6-trans-Farnesal <=> Farnesoic acid. 2-trans,6-trans-Farnesal + NAD+ + H2O <=> Farnesoic acid + NADH + H+ (R08146, EC 1.2.1.3). Catalysed by aldehyde dehydrogenase (NAD+): PG912_11585.
  ADP-glucose <=> Amylose. ADP-glucose + Amylose <=> ADP + Amylose (R02421, EC 2.4.1.21). Catalysed by starch synthase: PG912_00920.
  L-Threonine <=> 2-Oxobutanoate. L-Threonine <=> 2-Oxobutanoate + Ammonia (R00996, EC 4.3.1.19). Catalysed by threonine dehydratase: ilvA (PG912_05675).
  (Gal)1 (GlcNAc)2 (S)1 <=> (Gal)1 (GlcNAc)1 (S)1. G13074 + H2O <=> G01391 + N-Acetyl-D-glucosamine (R07809, EC 3.2.1.52). Catalysed by hexosaminidase: PG912_09525.
  (Gal)1 (GlcNAc)2 (S)2 <=> (Gal)1 (GlcNAc)1 (S)1. G13073 + H2O <=> G01391 + N-Acetyl-D-glucosamine 6-sulfate (R07810, EC 3.2.1.52). Catalysed by hexosaminidase: PG912_09525.
  7,8-Dihydroneopterin 3'-triphosphate <=> 6-Pyruvoyltetrahydropterin. 7,8-Dihydroneopterin 3'-triphosphate <=> 6-Pyruvoyltetrahydropterin + Triphosphate (R04286, EC 4.2.3.12). Catalysed by 6-pyruvoyltetrahydropterin/6-carboxytetrahydropterin synthase: PG912_00290, PG912_09640.
  L-Serine <=> O-Acetyl-L-serine. L-Serine + Acetyl-CoA <=> O-Acetyl-L-serine + CoA (R00586, EC 2.3.1.30). Catalysed by serine O-acetyltransferase: PG912_05535.
  Ammonia <=> L-Glutamine. ATP + L-Glutamate + Ammonia <=> ADP + Orthophosphate + L-Glutamine (R00253, EC 6.3.1.2). Catalysed by glutamine synthetase: PG912_03455, PG912_03460.
  (2R)-3-Sulfolactate <=> 3-Sulfopyruvate. (2R)-3-Sulfolactate + NAD+ <=> 3-Sulfopyruvate + NADH + H+ (R07136, EC 1.1.1.37). Catalysed by malate dehydrogenase: mdh.
  N-Acetylornithine <=> L-Ornithine. N-Acetylornithine + H2O <=> Acetate + L-Ornithine (R00669, EC 3.5.1.16). Catalysed by acetylornithine deacetylase: PG912_05610.
  L-Arginine <=> L-Ornithine + Urea. L-Arginine + H2O <=> L-Ornithine + Urea (R00551, EC 3.5.3.1). Catalysed by arginase: PG912_03880.
  Nitrate <=> Nitrite. 2 Ferrocytochrome + Nitrate <=> 2 Ferricytochrome + Nitrite + H2O (R03071, EC 1.9.6.1). Catalysed by nitrate reductase (cytochrome): PG912_06215.
  Acetyl-CoA + Malonyl-[acyl-carrier protein] <=> Acetoacetyl-[acp]. Acetyl-CoA + Malonyl-[acyl-carrier protein] <=> Acetoacetyl-[acp] + CoA + CO2 (R10707, EC 2.3.1.180). Catalysed by 3-oxoacyl-[acyl-carrier-protein] synthase III: PG912_01790, PG912_05130, PG912_10785.
  4'-Dephosphorylated 1-PEtN-KDO-lipid A <=> H. pylori KDO-lipid A. 4'-Dephosphorylated 1-PEtN-KDO-lipid A + H2O <=> H. pylori KDO-lipid A + (R)-3-(Tetradecanoyloxy)hexadecanoic acid (R12204, EC 3.1.1.-). Catalysed by lipid A 3-O-deacylase: PG912_04630.
  L-Serine <=> Pyruvate. L-Serine <=> Pyruvate + Ammonia (R00220, EC 4.3.1.17, 4.3.1.19). Catalysed by L-serine dehydratase: PG912_09570; threonine dehydratase: ilvA.
  3-Aminopropanal <=> beta-Alanine. 3-Aminopropanal + NAD+ + H2O <=> beta-Alanine + NADH + H+ (R00904, EC 1.2.1.3). Catalysed by aldehyde dehydrogenase (NAD+): PG912_11585.
  8-Amino-7-(carboxyamino)nonanoate <=> Dethiobiotin. 8-Amino-7-(carboxyamino)nonanoate + ATP <=> Dethiobiotin + ADP + Orthophosphate (R12934, EC 6.3.3.3). Catalysed by dethiobiotin synthetase: bioD.
  N4-Acetylaminobutanal <=> 4-Acetamidobutanoate. N4-Acetylaminobutanal + NAD+ + H2O <=> 4-Acetamidobutanoate + NADH + H+ (R05050, EC 1.2.1.3). Catalysed by aldehyde dehydrogenase (NAD+): PG912_11585.
  3-Deoxy-D-manno-octulosonate 8-phosphate <=> 3-Deoxy-D-manno-octulosonate. 3-Deoxy-D-manno-octulosonate 8-phosphate + H2O <=> 3-Deoxy-D-manno-octulosonate + Orthophosphate (R03350, EC 3.1.3.45). Catalysed by 3-deoxy-D-manno-octulosonate 8-phosphate phosphatase (KDO 8-P phosphatase): PG912_04385.
  (S)-Malate <=> Pyruvate + CO2. (S)-Malate + NADP+ <=> Pyruvate + CO2 + NADPH + H+ (R00216, EC 1.1.1.40). Catalysed by malate dehydrogenase (oxaloacetate-decarboxylating)(NADP+): PG912_12570.
  Sulfate <=> Adenylyl sulfate. ATP + Sulfate <=> Diphosphate + Adenylyl sulfate (R00529, EC 2.7.7.4). Catalysed by sulfate adenylyltransferase subunit 1: PG912_05495; sulfate adenylyltransferase subunit 2: cysD (PG912_05490).
  3'-Phosphoadenylyl sulfate <=> Sulfite. Thioredoxin + 3'-Phosphoadenylyl sulfate <=> Thioredoxin disulfide + Sulfite + Adenosine 3',5'-bisphosphate (R02021, EC 1.8.4.8). Catalysed by phosphoadenosine phosphosulfate reductase: PG912_05485.
  (R)-2-Methylmalate <=> 2-Methylmaleate. (R)-2-Methylmalate <=> 2-Methylmaleate + H2O (R03896, EC 4.2.1.35). Catalysed by 3-isopropylmalate/(R)-2-methylmalate dehydratase large subunit: leuC; 3-isopropylmalate/(R)-2-methylmalate dehydratase small subunit: leuD.
  2-Methylmaleate <=> D-erythro-3-Methylmalate. 2-Methylmaleate + H2O <=> D-erythro-3-Methylmalate (R03898, EC 4.2.1.35). Catalysed by 3-isopropylmalate/(R)-2-methylmalate dehydratase large subunit: leuC; 3-isopropylmalate/(R)-2-methylmalate dehydratase small subunit: leuD.
  UDP-alpha-D-galactose <=> UDP-glucose. UDP-glucose <=> UDP-alpha-D-galactose (R00291, EC 5.1.3.2). Catalysed by UDP-glucose 4-epimerase: galE (PG912_11615).
  1-Acyl-sn-glycerol 3-phosphate <=> Phosphatidate. Phosphatidate + CoA <=> 1-Acyl-sn-glycerol 3-phosphate + Acyl-CoA (R02241, EC 2.3.1.51). Catalysed by 1-acyl-sn-glycerol-3-phosphate acyltransferase: PG912_12995, PG912_13040.
  alpha-Carotene <=> Zeinoxanthin. alpha-Carotene + 2 Reduced ferredoxin + H+ + Oxygen <=> Zeinoxanthin + 2 Oxidized ferredoxin + H2O (R07530, EC 1.14.15.24). Catalysed by beta-carotene 3-hydroxylase: PG912_02130.
  Canthaxanthin <=> Phoenicoxanthin. Canthaxanthin + 2 Reduced ferredoxin + H+ + Oxygen <=> Phoenicoxanthin + 2 Oxidized ferredoxin + H2O (R07568, EC 1.14.15.24). Catalysed by beta-carotene 3-hydroxylase: PG912_02130.
  Phoenicoxanthin <=> Astaxanthin. Phoenicoxanthin + 2 Reduced ferredoxin + H+ + Oxygen <=> Astaxanthin + 2 Oxidized ferredoxin + H2O (R07572, EC 1.14.15.24). Catalysed by beta-carotene 3-hydroxylase: PG912_02130.
  1,6-Anhydro-N-acetyl-beta-muramate <=> N-Acetylmuramic acid 6-phosphate. ATP + 1,6-Anhydro-N-acetyl-beta-muramate + H2O <=> ADP + N-Acetylmuramic acid 6-phosphate (R12755, EC 2.7.1.170). Catalysed by anhydro-N-acetylmuramic acid kinase: PG912_10965.
  Prephenate <=> 3-(4-Hydroxyphenyl)pyruvate. Prephenate + NAD+ <=> 3-(4-Hydroxyphenyl)pyruvate + CO2 + NADH + H+ (R01728, EC 1.3.1.12). Catalysed by prephenate dehydrogenase: PG912_02715.
  alpha-D-Glucose 6-phosphate <=> D-Glucose 1-phosphate. D-Glucose 1-phosphate <=> alpha-D-Glucose 6-phosphate (R00959, EC 5.4.2.2). Catalysed by phosphoglucomutase: PG912_07210.
  L-Arogenate <=> L-Phenylalanine. L-Arogenate <=> L-Phenylalanine + H2O + CO2 (R00691, EC 4.2.1.51). Catalysed by prephenate dehydratase: PG912_02725.
  L-Glutamate 5-semialdehyde <=> L-Glutamate. L-Glutamate 5-semialdehyde + NADP+ + H2O <=> L-Glutamate + NADPH + H+ (R13148, EC 1.2.1.88). Catalysed by 1-pyrroline-5-carboxylate dehydrogenase: pruA (PG912_12295).
  D-Glucose 1-phosphate <=> D-Glucose 6-phosphate (R08639, EC 5.4.2.2). Catalysed by phosphoglucomutase: PG912_07210.
  Hexadecanoic acid <=> Palmitoyl-CoA. ATP + Hexadecanoic acid + CoA <=> AMP + Palmitoyl-CoA + Diphosphate (R01280, EC 6.2.1.3). Catalysed by long-chain-fatty-acid---CoA ligase: PG912_06045, PG912_06050.
  D-Ribose 5-phosphate <=> 5-Phospho-alpha-D-ribose 1-diphosphate. ATP + D-Ribose 5-phosphate <=> AMP + 5-Phospho-alpha-D-ribose 1-diphosphate (R01049, EC 2.7.6.1). Catalysed by ribose-phosphate pyrophosphokinase: PG912_00305.
  2-Oxoadipate <=> Glutaryl-CoA. 2-Oxoadipate + CoA + NAD+ <=> Glutaryl-CoA + CO2 + NADH + H+ (R01933, EC 1.2.1.-). Catalysed by dihydrolipoyl dehydrogenase: lpdA; 2-oxoglutarate dehydrogenase E2 component (dihydrolipoamide succinyltransferase): odhB, PG912_08415.
  Malonyl-[acyl-carrier protein] + Hexadecanoyl-[acp] <=> 3-Oxostearoyl-[acp]. Hexadecanoyl-[acp] + Malonyl-[acyl-carrier protein] <=> 3-Oxostearoyl-[acp] + Acyl-carrier protein + CO2 (R07762, EC 2.3.1.179). Catalysed by 3-oxoacyl-[acyl-carrier-protein] synthase II: fabF.
  3-Oxostearoyl-[acp] <=> (3R)-3-Hydroxyoctadecanoyl-[acyl-carrier protein]. 3-Oxostearoyl-[acp] + NADPH + H+ <=> (3R)-3-Hydroxyoctadecanoyl-[acyl-carrier protein] + NADP+ (R07763, EC 1.1.1.100). Catalysed by 3-oxoacyl-[acyl-carrier protein] reductase: fabG.
  (2E)-Octadecenoyl-[acp] <=> Octadecanoyl-[acyl-carrier protein]. (2E)-Octadecenoyl-[acp] + NADH + H+ <=> Octadecanoyl-[acyl-carrier protein] + NAD+ (R07765, EC 1.3.1.9). Catalysed by enoyl-[acyl-carrier protein] reductase I: PG912_09055; enoyl-[acyl-carrier protein] reductase II: PG912_09255.
  Links beta-Carotene and Zeaxanthin. beta-Carotene + 4 Reduced ferredoxin + 2 H+ + 2 Oxygen <=> Zeaxanthin + 4 Oxidized ferredoxin + 2 H2O (R09747, EC 1.14.15.24). Catalysed by beta-carotene 3-hydroxylase: PG912_02130.
  Acyl-carrier protein <=> Pantetheine 4'-phosphate. Acyl-carrier protein + H2O <=> Pantetheine 4'-phosphate + Apo-[acyl-carrier protein] (R01623, EC 3.1.4.14). Catalysed by acyl carrier protein phosphodiesterase: PG912_08505.
  Hexadecanoyl-[acp] <=> Hexadecenoyl-[acyl-carrier protein]. Hexadecanoyl-[acp] + 2 Reduced ferredoxin + Oxygen + 2 H+ <=> Hexadecenoyl-[acyl-carrier protein] + 2 Oxidized ferredoxin + 2 H2O (R08161, EC 1.14.19.2). Catalysed by acyl-[acyl-carrier protein] desaturase: PG912_13035.
  Acetoacetyl-CoA <=> Acetoacetate. Succinyl-CoA + Acetoacetate <=> Succinate + Acetoacetyl-CoA (R00410, EC 2.8.3.5). Catalysed by 3-oxoacid CoA-transferase subunit A: PG912_13245; 3-oxoacid CoA-transferase subunit B: PG912_13240.
  Acetoacetyl-CoA <=> (S)-3-Hydroxybutanoyl-CoA. (S)-3-Hydroxybutanoyl-CoA + NADP+ <=> Acetoacetyl-CoA + NADPH + H+ (R01976, EC 1.1.1.157). Catalysed by 3-hydroxybutyryl-CoA dehydrogenase: PG912_05810.
  Crotonoyl-CoA <=> Butanoyl-CoA. Butanoyl-CoA + NAD+ <=> Crotonoyl-CoA + NADH + H+ (R01171, EC 1.3.1.44). Catalysed by enoyl-[acyl-carrier protein] reductase / trans-2-enoyl-CoA reductase (NAD+): PG912_05310.
  Propanoyl-CoA <=> 2-Methylacetoacetyl-CoA. Propanoyl-CoA + Acetyl-CoA <=> CoA + 2-Methylacetoacetyl-CoA (R00927, EC 2.3.1.16). Catalysed by acetyl-CoA acyltransferase: PG912_10525.
  L-Glutamate <=> L-Glutamine. L-Glutamine + H2O <=> L-Glutamate + Ammonia (R00256, EC 3.5.1.2, 6.3.5.5). Catalysed by glutaminase: PG912_03000; carbamoyl-phosphate synthase large subunit: carB; carbamoyl-phosphate synthase small subunit: carA.
  L-Glutamate <=> D-Glutamate (R00260, EC 5.1.1.3). Catalysed by glutamate racemase: murI (PG912_02495).
  2-Oxoglutarate <=> L-Glutamate. 2 L-Glutamate + NADP+ <=> L-Glutamine + 2-Oxoglutarate + NADPH + H+ (R00114, EC 1.4.1.13). Catalysed by glutamate synthase (NADPH) small chain: PG912_05600.
  L-Glutamate <=> (S)-1-Pyrroline-5-carboxylate. (S)-1-Pyrroline-5-carboxylate + NAD+ + 2 H2O <=> L-Glutamate + NADH + H+ (R00707, EC 1.2.1.88). Catalysed by 1-pyrroline-5-carboxylate dehydrogenase: pruA.
  (4R)-4-Hydroxy-2-oxoglutarate <=> L-erythro-4-Hydroxyglutamate. L-erythro-4-Hydroxyglutamate + 2-Oxoglutarate <=> (4R)-4-Hydroxy-2-oxoglutarate + L-Glutamate (R05052, EC 2.6.1.1). Catalysed by aspartate aminotransferase: PG912_01310, PG912_07700.
  L-erythro-4-Hydroxyglutamate <=> L-1-Pyrroline-3-hydroxy-5-carboxylate. L-1-Pyrroline-3-hydroxy-5-carboxylate + NAD+ + 2 H2O <=> L-erythro-4-Hydroxyglutamate + NADH + H+ (R04444, EC 1.2.1.88). Catalysed by 1-pyrroline-5-carboxylate dehydrogenase: pruA.
  L-erythro-4-Hydroxyglutamate <=> L-1-Pyrroline-3-hydroxy-5-carboxylate. L-1-Pyrroline-3-hydroxy-5-carboxylate + NADP+ + 2 H2O <=> L-erythro-4-Hydroxyglutamate + NADPH + H+ (R04445, EC 1.2.1.88). Catalysed by 1-pyrroline-5-carboxylate dehydrogenase: pruA.
  L-erythro-4-Hydroxyglutamate <=> L-4-Hydroxyglutamate semialdehyde. L-erythro-4-Hydroxyglutamate + NADH + H+ <=> L-4-Hydroxyglutamate semialdehyde + NAD+ + H2O (R05051, EC 1.2.1.88). Catalysed by 1-pyrroline-5-carboxylate dehydrogenase: pruA.
  Glycine <=> L-2-Amino-3-oxobutanoic acid. Acetyl-CoA + Glycine <=> CoA + L-2-Amino-3-oxobutanoic acid (R00371, EC 2.3.1.29). Catalysed by glycine C-acetyltransferase: kbl (PG912_01400), PG912_05330.
  Glycine <=> L-Threonine. L-Threonine <=> Glycine + Acetaldehyde (R00751, EC 4.1.2.48). Catalysed by threonine aldolase: PG912_08990.
  Acetate <=> Acetyl adenylate. ATP + Acetate <=> Diphosphate + Acetyl adenylate (R00316, EC 6.2.1.1). Catalysed by acetyl-CoA synthetase: acs.
  Acetyl adenylate <=> Acetyl-CoA. Acetyl adenylate + CoA <=> AMP + Acetyl-CoA (R00236, EC 6.2.1.1). Catalysed by acetyl-CoA synthetase: acs.
  Acetaldehyde <=> Acetate. Acetaldehyde + NAD+ + H2O <=> Acetate + NADH + H+ (R00710, EC 1.2.1.3). Catalysed by aldehyde dehydrogenase (NAD+): PG912_11585.
  alpha-D-Ribose 1,2-cyclic phosphate 5-phosphate <=> D-Ribose 1,5-bisphosphate. alpha-D-Ribose 1,2-cyclic phosphate 5-phosphate + H2O <=> D-Ribose 1,5-bisphosphate (R10205, EC 3.1.4.55). Catalysed by phosphoribosyl 1,2-cyclic phosphate phosphodiesterase: PG912_09585.
  Pyruvate <=> Acetyl-CoA. Pyruvate + CoA + NAD+ <=> Acetyl-CoA + CO2 + NADH + H+ (R00209, EC 1.2.1.104). Catalysed by pyruvate dehydrogenase E1 component subunit alpha: pdhA (PG912_04175); dihydrolipoyl dehydrogenase: lpdA; pyruvate dehydrogenase E2 component (dihydrolipoyllysine-residue acetyltransferase): PG912_04170.
  L-Cysteate <=> 3-Sulfopyruvate. L-Cysteate + 2-Oxoglutarate <=> 3-Sulfopyruvate + L-Glutamate (R02433, EC 2.6.1.1). Catalysed by aspartate aminotransferase: PG912_01310, PG912_07700.
  D-Alanine <=> D-Alanyl-D-alanine. ATP + 2 D-Alanine <=> ADP + Orthophosphate + D-Alanyl-D-alanine (R01150, EC 6.3.2.4). Catalysed by D-alanine-D-alanine ligase: PG912_08200.
  Pyruvate <=> Mercaptopyruvate. Mercaptopyruvate + Thioredoxin <=> Hydrogen sulfide + Pyruvate + Thioredoxin disulfide (R03105, EC 2.8.1.2). Catalysed by thiosulfate/3-mercaptopyruvate sulfurtransferase: PG912_07565.
  3-Sulfinylpyruvate <=> 3-Sulfino-L-alanine. 3-Sulfino-L-alanine + 2-Oxoglutarate <=> 3-Sulfinylpyruvate + L-Glutamate (R02619, EC 2.6.1.1). Catalysed by aspartate aminotransferase: PG912_01310, PG912_07700.
  L-Cysteine + [Enzyme]-cysteine <=> [Enzyme]-S-sulfanylcysteine. [Enzyme]-cysteine + L-Cysteine <=> [Enzyme]-S-sulfanylcysteine + L-Alanine (R07460, EC 2.8.1.7). Catalysed by cysteine desulfurase: PG912_04655.
  Mercaptopyruvate <=> L-Cysteine. L-Cysteine + 2-Oxoglutarate <=> Mercaptopyruvate + Glutamate (R00896, EC 2.6.1.1). Catalysed by aspartate aminotransferase: PG912_01310, PG912_07700.
  Phosphoenolpyruvate <=> Pyruvate. Nucleoside triphosphate + Pyruvate <=> NDP + Phosphoenolpyruvate (R02320, EC 2.7.1.40). Catalysed by pyruvate kinase: pyk.
  2-Oxoglutarate <=> Succinyl-CoA. 2-Oxoglutarate + CoA + NAD+ <=> Succinyl-CoA + CO2 + NADH + H+ (R08549, EC 1.2.1.105). Catalysed by 2-oxoglutarate dehydrogenase E1 component: PG912_01530; dihydrolipoyl dehydrogenase: lpdA; 2-oxoglutarate dehydrogenase E2 component (dihydrolipoamide succinyltransferase): odhB, PG912_08415.
  D-Glutamate <=> D-Glutamine. D-Glutamine + H2O <=> D-Glutamate + Ammonia (R01579, EC 3.5.1.2). Catalysed by glutaminase: PG912_03000.
  (S)-Methylmalonate semialdehyde <=> Methylmalonate. (S)-Methylmalonate semialdehyde + NAD+ + H2O <=> Methylmalonate + NADH + H+ (R03869, EC 1.2.1.3). Catalysed by aldehyde dehydrogenase (NAD+): PG912_11585.
  D-Phenylalanine <=> Phenylpyruvate. D-Phenylalanine + H2O + Quinone <=> Phenylpyruvate + Ammonia + Hydroquinone (R01374, EC 1.4.5.1). Catalysed by D-amino-acid dehydrogenase: PG912_02460.
  Phenylpyruvate <=> 2-Hydroxyphenylacetate. Phenylpyruvate + Oxygen <=> 2-Hydroxyphenylacetate + CO2 (R01372, EC 1.13.11.27). Catalysed by 4-hydroxyphenylpyruvate dioxygenase: hppD.
  L-Phenylalanine <=> L-Tyrosine. Tetrahydrobiopterin + L-Phenylalanine + Oxygen <=> Dihydrobiopterin + L-Tyrosine + H2O (R01795, EC 1.14.16.1). Catalysed by phenylalanine-4-hydroxylase: PG912_02095.
  Itaconate <=> Itaconyl-CoA. ATP + Itaconate + CoA <=> ADP + Orthophosphate + Itaconyl-CoA (R02404, EC 6.2.1.5). Catalysed by succinyl-CoA synthetase alpha subunit: sucD; succinyl-CoA synthetase beta subunit: sucC.
  2-Aminomuconate <=> gamma-Oxalocrotonate. 2-Aminomuconate + H2O <=> gamma-Oxalocrotonate + Ammonia (R03887, EC 3.5.99.5). Catalysed by 2-aminomuconate deaminase: PG912_04805.
  Glycerone phosphate <=> Methylglyoxal. Glycerone phosphate <=> Methylglyoxal + Orthophosphate (R01016, EC 4.2.3.3). Catalysed by methylglyoxal synthase: PG912_09485.
  GTP <=> Guanosine 3'-diphosphate 5'-triphosphate. ATP + GTP <=> AMP + Guanosine 3'-diphosphate 5'-triphosphate (R00429, EC 2.7.6.5). Catalysed by GTP diphosphokinase / guanosine-3',5'-bis(diphosphate) 3'-diphosphatase: PG912_05710.
  Guanosine 3'-diphosphate 5'-triphosphate <=> Guanosine 3',5'-bis(diphosphate). Guanosine 3'-diphosphate 5'-triphosphate + H2O <=> Guanosine 3',5'-bis(diphosphate) + Orthophosphate (R03409, EC 3.6.1.11, 3.6.1.40). Catalysed by exopolyphosphatase / guanosine-5'-triphosphate,3'-diphosphate pyrophosphatase: PG912_10055.
  Guanosine 3',5'-bis(diphosphate) <=> GDP. Guanosine 3',5'-bis(diphosphate) + H2O <=> GDP + Diphosphate (R00336, EC 3.1.7.2). Catalysed by GTP diphosphokinase / guanosine-3',5'-bis(diphosphate) 3'-diphosphatase: PG912_05710.
  GDP <=> GTP. GTP + Pyruvate <=> GDP + Phosphoenolpyruvate (R00430, EC 2.7.1.40). Catalysed by pyruvate kinase: pyk.
  GTP <=> 3',5'-Cyclic GMP. GTP <=> 3',5'-Cyclic GMP + Diphosphate (R00434, EC 4.6.1.1). Catalysed by adenylate cyclase: PG912_12985.
  Xanthosine <=> Xanthine. Xanthosine + Orthophosphate <=> Xanthine + alpha-D-Ribose 1-phosphate (R02297, EC 2.4.2.1). Catalysed by purine-nucleoside phosphorylase: PG912_00965; purine-nucleoside phosphorylase: deoD.
  dGTP <=> dGMP. dGTP + H2O <=> dGMP + Diphosphate (R01855, EC 3.6.1.-). Catalysed by XTP/dITP diphosphohydrolase: PG912_03945.
  dGTP <=> Deoxyguanosine. dGTP + H2O <=> Deoxyguanosine + Triphosphate (R01856, EC 3.1.5.1). Catalysed by dGTPase: PG912_13445.
  Deoxyguanosine <=> Guanine. Deoxyguanosine + Orthophosphate <=> Guanine + 2-Deoxy-D-ribose 1-phosphate (R01969, EC 2.4.2.1). Catalysed by purine-nucleoside phosphorylase: PG912_00965; purine-nucleoside phosphorylase: deoD.
  Dihydrofolate <=> Folate. Dihydrofolate + NAD+ <=> Folate + NADH + H+ (R02235, EC 1.5.1.3). Catalysed by dihydrofolate reductase: PG912_11840.
  Folate <=> Tetrahydrofolate. Tetrahydrofolate + 2 NAD+ <=> Folate + 2 NADH + 2 H+ (R00937, EC 1.5.1.3). Catalysed by dihydrofolate reductase: PG912_11840.
  Folinic acid <=> 5,10-Methenyltetrahydrofolate. ATP + Folinic acid + H+ <=> ADP + Orthophosphate + 5,10-Methenyltetrahydrofolate (R02301, EC 6.3.3.2). Catalysed by 5-formyltetrahydrofolate cyclo-ligase: PG912_10605.
  Tetrahydrofolate <=> 10-Formyltetrahydrofolate. L-Methionyl-tRNA + 10-Formyltetrahydrofolate <=> Tetrahydrofolate + N-Formylmethionyl-tRNA (R03940, EC 2.1.2.9). Catalysed by methionyl-tRNA formyltransferase: fmt (PG912_05765).
  Tetrahydrofolate <=> 5,10-Methenyltetrahydrofolate. 5'-Phosphoribosylglycinamide + 5,10-Methenyltetrahydrofolate + H2O <=> 5'-Phosphoribosyl-N-formylglycinamide + Tetrahydrofolate (R04326, EC 2.1.2.2). Catalysed by phosphoribosylglycinamide formyltransferase 1: PG912_01080.
  Folate <=> Tetrahydrofolate. Tetrahydrofolate + 2 NADP+ <=> Folate + 2 NADPH + 2 H+ (R00940, EC 1.5.1.3). Catalysed by dihydrofolate reductase: PG912_11840.
  Dihydrofolate <=> Folate. Dihydrofolate + NADP+ <=> Folate + NADPH + H+ (R02236, EC 1.5.1.3). Catalysed by dihydrofolate reductase: PG912_11840.
  L-Methionine <=> Methanethiol. O-Acetyl-L-homoserine + Methanethiol <=> L-Methionine + Acetate (R00651, EC 2.5.1.49). Catalysed by O-acetylhomoserine (thiol)-lyase: PG912_05460.
  Thiosulfate <=> Sulfite. Thiosulfate + Cyanide ion <=> Sulfite + Thiocyanate (R01931, EC 2.8.1.1). Catalysed by thiosulfate/3-mercaptopyruvate sulfurtransferase: PG912_07565.
  Adenosine <=> Adenine. Adenosine + Orthophosphate <=> Adenine + alpha-D-Ribose 1-phosphate (R01561, EC 2.4.2.1). Catalysed by purine-nucleoside phosphorylase: PG912_00965; purine-nucleoside phosphorylase: deoD.
  ATP <=> 3',5'-Cyclic AMP. ATP <=> 3',5'-Cyclic AMP + Diphosphate (R00089, EC 4.6.1.1). Catalysed by adenylate cyclase: PG912_12985.
  dATP <=> dADP. dATP + Pyruvate <=> dADP + Phosphoenolpyruvate (R01138, EC 2.7.1.40). Catalysed by pyruvate kinase: pyk.
  Deoxyadenosine <=> Adenine. Deoxyadenosine + Orthophosphate <=> Adenine + 2-Deoxy-D-ribose 1-phosphate (R02557, EC 2.4.2.1). Catalysed by purine-nucleoside phosphorylase: PG912_00965; purine-nucleoside phosphorylase: deoD.
  dAMP <=> Deoxyadenosine. ATP + Deoxyadenosine <=> ADP + dAMP (R02089, EC 2.7.1.76). Catalysed by deoxyadenosine/deoxycytidine kinase: PG912_02640.
  L-Methionine <=> Methanethiol. L-Methionine + H2O <=> Methanethiol + Ammonia + 2-Oxobutanoate (R00654, EC 4.4.1.11). Catalysed by methionine-gamma-lyase: PG912_11760.
  L-Methionine <=> L-Methionine S-oxide. L-Methionine + Thioredoxin disulfide + H2O <=> L-Methionine S-oxide + Thioredoxin (R02025, EC 1.8.4.14). Catalysed by L-methionine (R)-S-oxide reductase: PG912_11375.
  Cob(I)yrinate a,c diamide <=> Adenosyl cobyrinate a,c diamide. Cob(I)yrinate a,c diamide + ATP <=> Adenosyl cobyrinate a,c diamide + Triphosphate (R05220, EC 2.5.1.17). Catalysed by cob(I)alamin adenosyltransferase: PG912_09180.
  Hypoxanthine <=> Adenine. Adenine + H2O <=> Hypoxanthine + Ammonia (R01244, EC 3.5.4.2). Catalysed by adenine deaminase: ade (PG912_02845).
  Hypoxanthine <=> Deoxyinosine. Deoxyinosine + Orthophosphate <=> Hypoxanthine + 2-Deoxy-D-ribose 1-phosphate (R02748, EC 2.4.2.1). Catalysed by purine-nucleoside phosphorylase: PG912_00965; purine-nucleoside phosphorylase: deoD.
  Dimethylallyl diphosphate <=> tRNA containing 6-isopentenyladenosine. Dimethylallyl diphosphate + tRNA adenine <=> Diphosphate + tRNA containing 6-isopentenyladenosine (R01122, EC 2.5.1.75). Catalysed by tRNA dimethylallyltransferase: miaA (PG912_07910).
  3-Methyl-2-oxobutanoic acid <=> L-Valine. L-Valine + H2O + NAD+ <=> 3-Methyl-2-oxobutanoic acid + Ammonia + NADH + H+ (R01434, EC 1.4.1.9). Catalysed by leucine dehydrogenase: PG912_09815.
  (S)-3-Methyl-2-oxopentanoic acid <=> L-Isoleucine. L-Isoleucine + NAD+ + H2O <=> (S)-3-Methyl-2-oxopentanoic acid + Ammonia + NADH + H+ (R02196, EC 1.4.1.9). Catalysed by leucine dehydrogenase: PG912_09815.

The pathway described above: Metabolic pathways - Tenacibaculum retecalamus
KEGG pathway trt01100
